Steroid hormone biosynthesis in Roseburia inulinivorans (metagenomic species pangenome msp_0072)
Subsystem of Gut microbiome atlas model msp_0072, a genome-scale metabolic model of Roseburia inulinivorans (metagenomic species pangenome msp_0072). It holds 6 reactions.
The model file names no subsystems; reactions are grouped by the subsystem or pathway that their identifiers have in BiGG, VMH, KEGG or MetaCyc, so a group may be only a fragment of its pathway.

- S-Adenosyl-L-methionine + 2-Hydroxyestrone → S-Adenosyl-homocysteine + H+ + 2-Methoxyestrone in the cytosol. rxn03258 (EC 2.1.1.6), no gene assigned.
- S-Adenosyl-L-methionine + 2-OH-Estradiol → S-Adenosyl-homocysteine + H+ + 2-Methoxyestradiol-17beta in the cytosol. rxn03260 (EC 2.1.1.-), no gene assigned.
- NADH + H+ + Urocortisone → NAD + Cortolone in the cytosol. Cortolone:NAD+ oxidoreductase (EC 1.1.1.53), no gene assigned.
- NADH + H+ + Urocortisol → NAD + Cortol in the cytosol. Cortol:NAD+ oxidoreductase (EC 1.1.1.53), no gene assigned.
- NADH + H+ + 5beta-Pregnane-3alpha,21-diol-11,20-dione → NAD + 3alpha,20alpha,21-Trihydroxy-5beta-pregnane-11-one in the cytosol. 3alpha,20alpha,21-Trihydroxy-5beta-pregnane-11-one:NAD+ (EC 1.1.1.53), no gene assigned.
- NADH + H+ + 3alpha-Hydroxy-5beta-pregnane-20-one → NAD + Diol in the cytosol. Pregnanediol:NAD+ oxidoreductase (EC 1.1.1.53), no gene assigned.